One subsystem of Shewanella_frigidimarina_NCIMB_400_SEED_model (yw595/SEED), a genome-scale metabolic model of Shewanella frigidimarina NCIMB 400: 3 reactions and 1 gene.

1. L-Glutamate 5-semialdehyde:NAD+ oxidoreductase, EC 1.5.1.12
   H2O + NAD + L-Glutamate5-semialdehyde <-> NADH + L-Glutamate + 2 H+  (cytosol)
   Genes: peg.543

2. Proline dehydrogenase, EC 1.5.99.8
   FAD + L-Proline <-> FADH2 + 1-Pyrroline-5-carboxylate  (cytosol)
   Genes: peg.543

3. trans-4-Hydroxy-L-proline:NAD+ oxidoreductase, EC 1.5.1.12
   FAD + trans-4-Hydroxy-L-proline <-> FADH2 + 3-Hydroxy-L-1-pyrroline-5-carboxylate  (cytosol)
   Genes: peg.543

Subsystem: Proline, 4-hydroxyproline uptake and utilization